One subsystem of Path2Models BMID000000141492, a genome-scale metabolic model of Anaeromyxobacter sp. (strain K): 15 reactions and 22 genes.
The model assigns no subsystems; reactions are grouped by the KEGG pathway of their KEGG reaction, so a group may be only a fragment of its pathway. Arrows are two-way because the pipeline did not curate directions.

1. D-fructose-1,6-bisphosphate D-glyceraldehyde-3-phosphate-lyase (glycerone-phosphate-forming), EC 4.1.2.13
   D-fructofuranose 1,6-bisphosphate(4-) <=> D-glyceraldehyde 3-phosphate + glycerone phosphate  (intracellular)
   Genes: AnaeK_1344 or MetaCyc_GHB0_1361_MONOMER

2. D-glyceraldehyde-3-phosphate aldose-ketose-isomerase, EC 5.3.1.1
   glycerone phosphate <=> D-glyceraldehyde 3-phosphate  (intracellular)
   Genes: AnaeK_2335 or MetaCyc_GHB0_2366_MONOMER

3. D-Fructose 1-phosphate D-glyceraldehyde-3-phosphate-lyase, EC 4.1.2.13
   D-glyceraldehyde + glycerone phosphate <=> D-fructofuranose 1-phosphate(2-)  (intracellular)
   Genes: AnaeK_1344 or MetaCyc_GHB0_1361_MONOMER

4. L-Fuculose-1-phosphate lactaldehyde-lyase, EC 4.1.2.17
   (S)-lactaldehyde + glycerone phosphate <=> L-fuculose 1-phosphate(2-)  (intracellular)
   Genes: AnaeK_4188

5. ATP:D-fructose-6-phosphate 1-phosphotransferase, EC 2.7.1.11
   H(+) + D-fructofuranose 1,6-bisphosphate(4-) + ADP <=> ATP + beta-D-fructofuranose 6-phosphate(2-)  (intracellular)
   Genes: AnaeK_1792 or AnaeK_2220

6. D-Fructose-1,6-bisphosphate 1-phosphohydrolase, EC 3.1.3.11
   H2O + D-fructofuranose 1,6-bisphosphate(4-) <=> beta-D-fructofuranose 6-phosphate(2-) + phosphate  (intracellular)
   Genes: AnaeK_2220 or AnaeK_1792 or MetaCyc_GHB0_2244_MONOMER

7. ATP:D-fructose 6-phosphotransferase, EC 2.7.1.1, 2.7.1.4
   H(+) + ADP + beta-D-fructofuranose 6-phosphate(2-) <=> beta-D-fructofuranose + ATP  (intracellular)
   Genes: AnaeK_2556

8. diphosphate:D-fructose-6-phosphate 1-phosphotransferase, EC 2.7.1.90
   H(+) + D-fructofuranose 1,6-bisphosphate(4-) + phosphate <=> diphosphate(3-) + beta-D-fructofuranose 6-phosphate(2-)  (intracellular)
   Genes: AnaeK_1792 or AnaeK_2220 or MetaCyc_GHB0_1811_MONOMER

9. GTP:alpha-D-mannose-1-phosphate guanylyltransferase, EC 2.7.7.13
   H(+) + GTP + alpha-D-mannose 1-phosphate(2-) <=> diphosphate(3-) + GDP-alpha-D-mannose  (intracellular)
   Genes: AnaeK_0166 or AnaeK_3750

10. GDP-mannose 4,6-hydro-lyase (GDP-4-dehydro-6-deoxy-D-mannose-forming), EC 4.2.1.47
   H2O + GDP-4-dehydro-6-deoxy-alpha-D-mannose(2-) <=> GDP-alpha-D-mannose  (intracellular)
   Genes: AnaeK_4424 or MetaCyc_GHB0_4483_MONOMER

11. GDP:D-mannose-1-phosphate guanylyltransferase, EC 2.7.7.22
   H(+) + GDP-alpha-D-mannose + phosphate <=> H(+) + GDP(2-) + alpha-D-mannose 1-phosphate(2-)  (intracellular)
   Genes: AnaeK_0166 or AnaeK_3750 or MetaCyc_GHB0_168_MONOMER

12. D-mannose 6-phosphate 1,6-phosphomutase, EC 5.4.2.8
   alpha-D-mannose 1-phosphate(2-) <=> D-mannopyranose 6-phosphate(2-)  (intracellular)
   Genes: AnaeK_0167 or MetaCyc_GHB0_169_MONOMER

13. Protein-N(pai)-phosphohistidine:sugar N(pai)-phosphotransferase, EC 2.7.1.69
   2 H(+) + D-mannopyranose 6-phosphate(2-) + Protein histidine <=> D-mannopyranose + Protein N(pi)-phospho-L-histidine  (intracellular)
   Genes: AnaeK_0155 or AnaeK_0156 or AnaeK_0157 or AnaeK_0158

14. ATP:D-mannose 6-phosphotransferase, EC 2.7.1.1, 2.7.1.7
   H(+) + D-mannopyranose 6-phosphate(2-) + ADP <=> D-mannopyranose + ATP  (intracellular)
   Genes: AnaeK_0155 or AnaeK_0156 or AnaeK_0157 or AnaeK_0158

15. GDP-L-fucose:NADP+ 4-oxidoreductase (3,5-epimerizing), EC 1.1.1.271
   H(+) + GDP-4-dehydro-6-deoxy-alpha-D-mannose(2-) + NADPH <=> GDP-beta-L-fucose(2-) + NADP(+)  (intracellular)
   Genes: AnaeK_4423

Genes: AnaeK_1344, MetaCyc_GHB0_1361_MONOMER, AnaeK_2335, MetaCyc_GHB0_2366_MONOMER, AnaeK_1792, AnaeK_2220, MetaCyc_GHB0_2244_MONOMER, AnaeK_0155, AnaeK_0156, AnaeK_0157, AnaeK_0158, AnaeK_2556, AnaeK_0167, MetaCyc_GHB0_169_MONOMER, AnaeK_4423, AnaeK_4424, MetaCyc_GHB0_4483_MONOMER, AnaeK_0166, AnaeK_3750, AnaeK_4188, MetaCyc_GHB0_168_MONOMER, MetaCyc_GHB0_1811_MONOMER

Subsystem: Fructose and mannose metabolism